One subsystem of Generated from BioCyc Pathway/Genome Database (SystemsBioinformatics/pub-data), a genome-scale metabolic model of an organism or community that the file does not name: 3 reactions and 6 genes.
The model file names no subsystems; reactions are grouped by the subsystem or pathway that their identifiers have in BiGG, VMH, KEGG or MetaCyc, so a group may be only a fragment of its pathway.

reaction | equation | compartment | EC | gene rule | PMID
3-methyl-5-oxo-2,5-dihydrofuran-2-acetate delta3-delat2-isomerase | 3-methylmuconolactone ⇌ 4-methyl-3-oxoadipate-enol-lactone | CCO-CYTOSOL | 5.3.3.4 | BP0223 | -
R09226 | 4-methyl-3-oxoadipate-enol-lactone + H2O → 4-methyl-3-oxoadipate + H+ | CCO-CYTOSOL | 3.1.1.24 | BP0225 | -
RXN-10085 | succinyl-CoA + 4-methyl-3-oxoadipate ⇌ succinate + 4-methyl-3-oxoadipyl-CoA | CCO-CYTOSOL | 2.8.3.6 | (BP0221) or (BP0222) or (BP1788) or (BP1789) | -

Genes: BP0225, BP0223, BP0221, BP0222, BP1788, BP1789

Subsystem: 4-methylcatechol degradation (ortho cleavage)